AGORA2 Streptococcus agalactiae str Gottschalk 999B: Transport, extracellular (part 3 of 3)
Organism: Streptococcus agalactiae str Gottschalk 999B
464 reactions and 132 genes.

reaction | equation | compartment | EC | gene rule | PMID
Sodium Proton Antiporter (H:Na Is 1:1) | H+ [extracellular space] + Sodium [cytosol] <-> H+ [cytosol] + Sodium [extracellular space] | several | - | (SAG0216_RS113480 or SAG0216_RS116525) or (unknown gene and (SAG0216_RS113480 or SAG0216_RS116525)) | -
Transport of Ammonium ion | Ammonium [extracellular space] <-> Ammonium [cytosol] | several | 3.2.1.18 | - | -
Glucuronate transport in via proton symport Nisoldipine (M5) Glucuronide | H+ [extracellular space] + Nisoldipine (M5) Glucuronide [extracellular space] -> H+ [cytosol] + Nisoldipine (M5) Glucuronide [cytosol] | several | - | - | -
beta-glucuronidase reaction product export Nisoldipine (M5) | Nisoldipine (M5) [cytosol] -> Nisoldipine (M5) [extracellular space] | several | - | - | -
Glucuronate transport in via proton symport Norverapamil Glucuronide | H+ [extracellular space] + Norverapamil Glucuronide [extracellular space] -> H+ [cytosol] + Norverapamil Glucuronide [cytosol] | several | - | - | -
beta-glucuronidase reaction product export Norverapamil | Norverapamil [cytosol] -> Norverapamil [extracellular space] | several | - | - | -
Glucuronate transport in via proton symport N-Hydroxylated Phenacetin Glucuronide | N-Hydroxylated Phenacetin Glucuronide [extracellular space] + H+ [extracellular space] -> N-Hydroxylated Phenacetin Glucuronide [cytosol] + H+ [cytosol] | several | - | - | -
beta-glucuronidase reaction product export N-Hydroxylated Phenacetin | N-Hydroxylated Phenacetin [cytosol] -> N-Hydroxylated Phenacetin [extracellular space] | several | - | - | -
O2 transport in via diffusion | O2 [extracellular space] -> O2 [cytosol] | several | - | - | -
Glucuronate transport in via proton symport O-Desmethylepigalantamine Glucuronide | H+ [extracellular space] + O-Desmethylepigalantamine Glucuronide [extracellular space] -> H+ [cytosol] + O-Desmethylepigalantamine Glucuronide [cytosol] | several | - | - | -
beta-glucuronidase reaction product export O-Desmethylepigalantamine | O-Desmethylepigalantamine [cytosol] -> O-Desmethylepigalantamine [extracellular space] | several | - | - | -
Glucuronate transport in via proton symport O-Desmethylgalantamine Glucuronide | H+ [extracellular space] + O-Desmethylgalantamine Glucuronide [extracellular space] -> H+ [cytosol] + O-Desmethylgalantamine Glucuronide [cytosol] | several | - | - | -
beta-glucuronidase reaction product export O-Desmethylgalantamine | O-Desmethylgalantamine [cytosol] -> O-Desmethylgalantamine [extracellular space] | several | - | - | -
Glucuronate transport in via proton symport Etravarine Monohydroxylated Glucuronide (M7) | H+ [extracellular space] + Etravarine Monohydroxylated Glucuronide (M7) [extracellular space] -> H+ [cytosol] + Etravarine Monohydroxylated Glucuronide (M7) [cytosol] | several | - | - | -
beta-glucuronidase reaction product export Etravarine Monohydroxylated (M1  M2  M3) | Etravarine Monohydroxylated (M1, M2, M3) [cytosol] -> Etravarine Monohydroxylated (M1, M2, M3) [extracellular space] | several | - | - | -
Glucuronate transport in via proton symport Phenobarbital O-Glucuronide | H+ [extracellular space] + Phenobarbital O-Glucuronide [extracellular space] -> H+ [cytosol] + Phenobarbital O-Glucuronide [cytosol] | several | - | - | -
beta-glucuronidase reaction product export P-Hydroxyphenobarbital | P-Hydroxyphenobarbital [cytosol] -> P-Hydroxyphenobarbital [extracellular space] | several | - | - | -
L-phenylalanine reversible transport via proton symport | H+ [extracellular space] + L-phenylalanine [extracellular space] <-> H+ [cytosol] + L-phenylalanine [cytosol] | several | - | - | -
Glucuronate transport in via proton symport 3-(3-Hydroxyphenyl)Propionate Glucuronide | H+ [extracellular space] + 3-(3-Hydroxyphenyl)Propionate Glucuronide [extracellular space] -> H+ [cytosol] + 3-(3-Hydroxyphenyl)Propionate Glucuronide [cytosol] | several | - | - | -
beta-glucuronidase reaction product export 3-(3-hydroxyphenyl)propionate | p-hydroxyphenylpropionic acid [cytosol] -> p-hydroxyphenylpropionic acid [extracellular space] | several | - | - | -
Glucuronate transport in via proton symport Phenacetin Glucuronide | H+ [extracellular space] + Phenacetin Glucuronide [extracellular space] -> H+ [cytosol] + Phenacetin Glucuronide [cytosol] | several | - | - | -
phosphate transport via ABC system | ATP [cytosol] + H2O [cytosol] + phosphate [extracellular space] -> ADP [cytosol] + H+ [cytosol] + 2 phosphate [cytosol] | several | 3.6.3.27 | (SAG0216_RS113145 or SAG0216_RS114365) and (SAG0216_RS114370 or SAG0216_RS113150) and (SAG0216_RS114385 or SAG0216_RS114380 or SAG0216_RS113160) and (SAG0216_RS114375 or SAG0216_RS113155) | -
Pantothenate transport via ECF transporter | ATP [cytosol] + H2O [cytosol] + (R)-Pantothenate [extracellular space] -> ADP [cytosol] + H+ [cytosol] + phosphate [cytosol] + (R)-Pantothenate [cytosol] | several | - | - | -
Glucuronate transport in via proton symport Probenecid Acyl Beta-D-Glucuronide | H+ [extracellular space] + Probenecid Acyl Beta-D-Glucuronide [extracellular space] -> H+ [cytosol] + Probenecid Acyl Beta-D-Glucuronide [cytosol] | several | - | - | -
beta-glucuronidase reaction product export Probenecid | Probenecid [cytosol] -> Probenecid [extracellular space] | several | - | - | -
Glucuronate transport in via proton symport Prontosil Glucuronide | H+ [extracellular space] + Prontosil Glucuronide [extracellular space] -> H+ [cytosol] + Prontosil Glucuronide [cytosol] | several | - | - | -
beta-glucuronidase reaction product export Prontosil | Prontosil [cytosol] -> Prontosil [extracellular space] | several | - | - | -
Glucuronate transport in via proton symport Propranolol Glucuronide | H+ [extracellular space] + Propranolol Glucuronide [extracellular space] -> H+ [cytosol] + Propranolol Glucuronide [cytosol] | several | - | - | -
beta-glucuronidase reaction product export Propranolol | Propranolol [cytosol] -> Propranolol [extracellular space] | several | - | - | -
L-proline transport via ABC system | ATP [cytosol] + H2O [cytosol] + L-proline [extracellular space] -> ADP [cytosol] + H+ [cytosol] + phosphate [cytosol] + L-proline [cytosol] | several | - | SAG0216_RS111390 or SAG0216_RS0111335 | -
Glucuronate transport in via proton symport Paroxetine Mii Glucuronide | H+ [extracellular space] + Paroxetine Mii Glucuronide [extracellular space] -> H+ [cytosol] + Paroxetine Mii Glucuronide [cytosol] | several | - | - | -
beta-glucuronidase reaction product export Paroxetine Mii | Paroxetine Mii [cytosol] -> Paroxetine Mii [extracellular space] | several | - | - | -
Glucuronate transport in via proton symport Paroxetine Mi Glucuronide | H+ [extracellular space] + Paroxetine Mi Glucuronide [extracellular space] -> H+ [cytosol] + Paroxetine Mi Glucuronide [cytosol] | several | - | - | -
beta-glucuronidase reaction product export Paroxetine Mi | Paroxetine Mi [cytosol] -> Paroxetine Mi [extracellular space] | several | - | - | -
Putrescine-ABC transport | ATP [cytosol] + H2O [cytosol] + Putrescine [extracellular space] -> ADP [cytosol] + H+ [cytosol] + phosphate [cytosol] + Putrescine [cytosol] | several | 3.6.3.31 | unknown gene and SAG0216_RS118265 and SAG0216_RS118255 and SAG0216_RS118260 and unknown genes and SAG0216_RS118270 | -
Glucuronate transport in via proton symport pitavastatin-glucuronide | H+ [extracellular space] + pitavastatin-glucuronide [extracellular space] -> H+ [cytosol] + pitavastatin-glucuronide [cytosol] | several | - | - | -
beta-glucuronidase reaction product export pitavastatin | pitavastatin [cytosol] -> pitavastatin [extracellular space] | several | - | - | -
Glucuronate transport in via proton symport pravastatin glucuronide | H+ [extracellular space] + pravastatin glucuronide [extracellular space] -> H+ [cytosol] + pravastatin glucuronide [cytosol] | several | - | - | -
beta-glucuronidase reaction product export pravastatin | pravastatin [cytosol] -> pravastatin [extracellular space] | several | - | - | -
Ubiquinone-8 uptake via ABC transporter | ATP [cytosol] + H2O [cytosol] + Ubiquinone-8 [extracellular space] -> ADP [cytosol] + H+ [cytosol] + phosphate [cytosol] + Ubiquinone-8 [cytosol] | several | - | - | -
Glucuronate transport in via proton symport Lactam N-Glucuronide Of R406 | H+ [extracellular space] + Lactam N-Glucuronide Of R406 [extracellular space] -> H+ [cytosol] + Lactam N-Glucuronide Of R406 [cytosol] | several | - | - | -
beta-glucuronidase reaction product export R406 | R406 [cytosol] -> R406 [extracellular space] | several | - | - | -
Glucuronate transport in via proton symport Glucuronide R529 | H+ [extracellular space] + Glucuronide R529 [extracellular space] -> H+ [cytosol] + Glucuronide R529 [cytosol] | several | - | - | -
beta-glucuronidase reaction product export R529 | R529 [cytosol] -> R529 [extracellular space] | several | - | - | -
beta-glucuronidase reaction product export regorafenib | Regorafenib [cytosol] -> Regorafenib [extracellular space] | several | - | - | -
Glucuronate transport in via proton symport Repaglinide Acyl-Beta-D-Glucuronide | H+ [extracellular space] + Repaglinide Acyl-Beta-D-Glucuronide [extracellular space] -> H+ [cytosol] + Repaglinide Acyl-Beta-D-Glucuronide [cytosol] | several | - | - | -
beta-glucuronidase reaction product export Repaglinide | Repaglinide [cytosol] -> Repaglinide [extracellular space] | several | - | - | -
riboflavin transport in via proton symport reversible | H+ [extracellular space] + Riboflavin [extracellular space] <-> H+ [cytosol] + Riboflavin [cytosol] | several | - | SAG0216_RS119955 | -
Glucuronate transport in via proton symport SKF 104557 Carbamyl Glucuronide | H+ [extracellular space] + SKF 104557 Carbamyl Glucuronide [extracellular space] -> H+ [cytosol] + SKF 104557 Carbamyl Glucuronide [cytosol] | several | - | - | -
beta-glucuronidase reaction product export SKF 104557  (N-Despropyl Ropinirole) | SKF 104557 (N-Despropyl Ropinirole) [cytosol] -> SKF 104557 (N-Despropyl Ropinirole) [extracellular space] | several | - | - | -
Glucuronate transport in via proton symport SKF 96990 Glucuronide | H+ [extracellular space] + SKF 96990 Glucuronide [extracellular space] -> H+ [cytosol] + SKF 96990 Glucuronide [cytosol] | several | - | - | -
beta-glucuronidase reaction product export SKF 96990 | SKF 96990 [cytosol] -> SKF 96990 [extracellular space] | several | - | - | -
Glucuronate transport in via proton symport SKF 89124 Glucuronide | H+ [extracellular space] + SKF 89124 Glucuronide [extracellular space] -> H+ [cytosol] + SKF 89124 Glucuronide [cytosol] | several | - | - | -
beta-glucuronidase reaction product export Hydroxy Ropinirole | Hydroxy Ropinirole [cytosol] -> Hydroxy Ropinirole [extracellular space] | several | - | - | -
Glucuronate transport in via proton symport rosuvastatin-glucuronide | H+ [extracellular space] + rosuvastatin-glucuronide [extracellular space] -> H+ [cytosol] + rosuvastatin-glucuronide [cytosol] | several | - | - | -
beta-glucuronidase reaction product export rosuvastatin | rosuvastatin [cytosol] -> rosuvastatin [extracellular space] | several | - | - | -
Glucuronate transport in via proton symport R-6-Hydroxywarfarin Glucuronate | R-6-Hydroxywarfarin Glucuronate [extracellular space] + H+ [extracellular space] -> R-6-Hydroxywarfarin Glucuronate [cytosol] + H+ [cytosol] | several | - | - | -
beta-glucuronidase reaction product export R-6-Hydroxywarfarin | R-6-Hydroxywarfarin [cytosol] -> R-6-Hydroxywarfarin [extracellular space] | several | - | - | -
Glucuronate transport in via proton symport R-7-Hydroxy Warfarin Glucuronate | R-7-Hydroxy Warfarin Glucuronate [extracellular space] + H+ [extracellular space] -> R-7-Hydroxy Warfarin Glucuronate [cytosol] + H+ [cytosol] | several | - | - | -
beta-glucuronidase reaction product export R-7-Hydroxywarfarin | R-7-Hydroxywarfarin [cytosol] -> R-7-Hydroxywarfarin [extracellular space] | several | - | - | -
Glucuronate transport in via proton symport R-8-Hydroxywarfarin Glucuronate | R-8-Hydroxywarfarin Glucuronate [extracellular space] + H+ [extracellular space] -> R-8-Hydroxywarfarin Glucuronate [cytosol] + H+ [cytosol] | several | - | - | -
beta-glucuronidase reaction product export R-8-Hydroxywarfarin | R-8-Hydroxywarfarin [cytosol] -> R-8-Hydroxywarfarin [extracellular space] | several | - | - | -
salicin transport via PEP:Pyr PTS | Phosphoenolpyruvate [cytosol] + Salicin [extracellular space] -> Pyruvate [cytosol] + Salicin 6-phosphate [cytosol] | several | - | (SAG0216_RS112740 or SAG0216_RS117305) and unknown gene and (SAG0216_RS117305 or SAG0216_RS112740) and (SAG0216_RS112740 or SAG0216_RS117305) and SAG0216_RS117155 | -
D sorbitol transport via PEPPyr PTS | Phosphoenolpyruvate [cytosol] + D-glucitol [extracellular space] -> Pyruvate [cytosol] + D-Sorbitol 6-phosphate [cytosol] | several | - | SAG0216_RS117155 and unknown genes | -
beta-glucuronidase reaction product export Sb-611855 (Intermediate Of M3) | Sb-611855 (Intermediate Of M3) [cytosol] -> Sb-611855 (Intermediate Of M3) [extracellular space] | several | - | - | -
beta-glucuronidase reaction product export Sb_Y (Intermediate Of M4) | Sb_Y (Intermediate Of M4) [cytosol] -> Sb_Y (Intermediate Of M4) [extracellular space] | several | - | - | -
Glucuronate transport in via proton symport SCH 488128 | H+ [extracellular space] + SCH 488128 [extracellular space] -> H+ [cytosol] + SCH 488128 [cytosol] | several | - | - | -
Glucuronate transport in via proton symport SCH 57871 Glucuronide | H+ [extracellular space] + SCH 57871 Glucuronide [extracellular space] -> H+ [cytosol] + SCH 57871 Glucuronide [cytosol] | several | - | - | -
beta-glucuronidase reaction product export SCH 57871 | SCH 57871 [cytosol] -> SCH 57871 [extracellular space] | several | - | - | -
L-serine reversible transport via proton symport | H+ [extracellular space] + L-serine [extracellular space] <-> H+ [cytosol] + L-serine [cytosol] | several | - | - | -
Glucuronate transport in via proton symport Nw 1689 Acyl Glucuronide | H+ [extracellular space] + Nw 1689 Acyl Glucuronide [extracellular space] -> H+ [cytosol] + Nw 1689 Acyl Glucuronide [cytosol] | several | - | - | -
beta-glucuronidase reaction product export Nw 1689 (N-Dealkylated Safinamide) | Nw 1689 (N-Dealkylated Safinamide) [cytosol] -> Nw 1689 (N-Dealkylated Safinamide) [extracellular space] | several | - | - | -
Glucuronate transport in via proton symport Sulfathiazole Glucuronide | H+ [extracellular space] + Sulfathiazole Glucuronide [extracellular space] -> H+ [cytosol] + Sulfathiazole Glucuronide [cytosol] | several | - | - | -
beta-glucuronidase reaction product export Sulfathiazole | Sulfathiazole [cytosol] -> Sulfathiazole [extracellular space] | several | - | - | -
Glucuronate transport in via proton symport simvastatin-acyl-glucuronide | H+ [extracellular space] + simvastatin-acyl-glucuronide [extracellular space] -> H+ [cytosol] + simvastatin-acyl-glucuronide [cytosol] | several | - | - | -
Glucuronate transport in via proton symport 2-Sulfamoylacetylphenol Glucuronide | H+ [extracellular space] + 2-Sulfamoylacetylphenol Glucuronide [extracellular space] -> H+ [cytosol] + 2-Sulfamoylacetylphenol Glucuronide [cytosol] | several | - | - | -
beta-glucuronidase reaction product export 2-Sulfamoylacetylphenol | 2-Sulfamoylacetylphenol [cytosol] -> 2-Sulfamoylacetylphenol [extracellular space] | several | - | - | -
beta-glucuronidase reaction product export simvastatin dihydroxy acid form | simvastatin dihydroxy acid form [cytosol] -> simvastatin dihydroxy acid form [extracellular space] | several | - | - | -
Glucuronate transport in via proton symport SN38 glucuronide | H+ [extracellular space] + SN38 glucuronide [extracellular space] -> H+ [cytosol] + SN38 glucuronide [cytosol] | several | - | - | -
beta-glucuronidase reaction product export SN-38 (active metabolite of irinotecan) | SN-38 [cytosol] -> SN-38 [extracellular space] | several | - | - | -
sulfate transport in via proton symport | H+ [extracellular space] + sulfate [extracellular space] <-> H+ [cytosol] + sulfate [cytosol] | several | - | - | -
spermidine transport via ABC system | ATP [cytosol] + H2O [cytosol] + Spermidine [extracellular space] -> ADP [cytosol] + H+ [cytosol] + phosphate [cytosol] + Spermidine [cytosol] | several | 3.6.3.31 | unknown genes and SAG0216_RS118270 and SAG0216_RS118260 and SAG0216_RS118255 and SAG0216_RS118265 and unknown gene | -
Glucuronate transport in via proton symport Sulfinpyrazone Glucuronide | H+ [extracellular space] + Sulfinpyrazone Glucuronide [extracellular space] -> H+ [cytosol] + Sulfinpyrazone Glucuronide [cytosol] | several | - | - | -
Glucuronate transport in via proton symport Sulfinpyrazone Sulfone Glucuronide | H+ [extracellular space] + Sulfinpyrazone Sulfone Glucuronide [extracellular space] -> H+ [cytosol] + Sulfinpyrazone Sulfone Glucuronide [cytosol] | several | - | - | -
beta-glucuronidase reaction product export Sulfinpyrazone Sulfone | Sulfinpyrazone Sulfone [cytosol] -> Sulfinpyrazone Sulfone [extracellular space] | several | - | - | -
beta-glucuronidase reaction product export Sulfinpyrazone | Sulfinpyrazone [cytosol] -> Sulfinpyrazone [extracellular space] | several | - | - | -
Glucuronate transport in via proton symport Sitagliptin M3 (Ether Glucuronide Conjugate Of A Hydroxylated Derivative) | H+ [extracellular space] + Sitagliptin M3 (Ether Glucuronide Conjugate Of A Hydroxylated Derivative) [extracellular space] -> H+ [cytosol] + Sitagliptin M3 (Ether Glucuronide Conjugate Of A Hydroxylated Derivative) [cytosol] | several | - | - | -
Glucuronate transport in via proton symport Sitagliptin M4 (N-Carbomyl Glucuronide Conjugate) | H+ [extracellular space] + Sitagliptin M4 (N-Carbomyl Glucuronide Conjugate) [extracellular space] -> H+ [cytosol] + Sitagliptin M4 (N-Carbomyl Glucuronide Conjugate) [cytosol] | several | - | - | -
beta-glucuronidase reaction product export Sitagliptin | Sitagliptin [cytosol] -> Sitagliptin [extracellular space] | several | - | - | -
Succinate transport via diffusion | Succinate [cytosol] <-> Succinate [extracellular space] | several | - | - | -
sucrose transport via PEP:Pyr PTS | Phosphoenolpyruvate [cytosol] + Sucrose [extracellular space] -> Pyruvate [cytosol] + Sucrose 6-phosphate [cytosol] | several | 2.7.1.69 | SAG0216_RS117155 and SAG0216_RS114770 and unknown gene and SAG0216_RS114770 | -
Glucuronate transport in via proton symport S-4-Hydroxywarfarin Glucuronate | S-4-Hydroxywarfarin Glucuronate [extracellular space] + H+ [extracellular space] -> S-4-Hydroxywarfarin Glucuronate [cytosol] + H+ [cytosol] | several | - | - | -
beta-glucuronidase reaction product export S-4-Hydroxywarfarin | S-4-Hydroxywarfarin [cytosol] -> S-4-Hydroxywarfarin [extracellular space] | several | - | - | -
Glucuronate transport in via proton symport S-6-Hydroxywarfarin Glucuronate | S-6-Hydroxywarfarin Glucuronate [extracellular space] + H+ [extracellular space] -> S-6-Hydroxywarfarin Glucuronate [cytosol] + H+ [cytosol] | several | - | - | -
beta-glucuronidase reaction product export S-6-Hydroxywarfarin | S-6-Hydroxywarfarin [cytosol] -> S-6-Hydroxywarfarin [extracellular space] | several | - | - | -
Glucuronate transport in via proton symport N-(2-Methyl-3-Chlorophenyl)-Anthranilic Acid | H+ [extracellular space] + N-(2-Methyl-3-Chlorophenyl)-Anthranilic Acid [extracellular space] -> H+ [cytosol] + N-(2-Methyl-3-Chlorophenyl)-Anthranilic Acid [cytosol] | several | - | - | -
Glucuronate transport in via proton symport Troglitazone Glucuronide | H+ [extracellular space] + Troglitazone Glucuronide [extracellular space] -> H+ [cytosol] + Troglitazone Glucuronide [cytosol] | several | - | - | -
beta-glucuronidase reaction product export Troglitazone | Troglitazone [cytosol] -> Troglitazone [extracellular space] | several | - | - | -
thiamine transport via ABC system | ATP [cytosol] + H2O [cytosol] + Thiamin [extracellular space] -> ADP [cytosol] + H+ [cytosol] + phosphate [cytosol] + Thiamin [cytosol] | several | - | 1105242.3.938.peg | -
L-threonine reversible transport via proton symport | H+ [extracellular space] + L-threonine [extracellular space] <-> H+ [cytosol] + L-threonine [cytosol] | several | - | - | -
beta-glucuronidase reaction product export thiomethyl-sulphoxide-conjugate-acetaminophen | thiomethyl-sulphoxide-conjugate-acetaminophen [cytosol] -> thiomethyl-sulphoxide-conjugate-acetaminophen [extracellular space] | several | - | - | -
beta-glucuronidase reaction product export Tolfenamic Acid 1A | Tolfenamic Acid 1A [cytosol] -> Tolfenamic Acid 1A [extracellular space] | several | - | - | -
beta-glucuronidase reaction product export Tolfenamic Acid 1B | Tolfenamic Acid 1B [cytosol] -> Tolfenamic Acid 1B [extracellular space] | several | - | - | -
beta-glucuronidase reaction product export Tolfenamic Acid 1X | Tolfenamic Acid 1X [cytosol] -> Tolfenamic Acid 1X [extracellular space] | several | - | - | -
beta-glucuronidase reaction product export Tolfenamic Acid 2A | Tolfenamic Acid 2A [cytosol] -> Tolfenamic Acid 2A [extracellular space] | several | - | - | -
beta-glucuronidase reaction product export Tolfenamic Acid 2 | Tolfenamic Acid 2 [cytosol] -> Tolfenamic Acid 2 [extracellular space] | several | - | - | -
beta-glucuronidase reaction product export Tolfenamic Acid 3 | Tolfenamic Acid 3 [cytosol] -> Tolfenamic Acid 3 [extracellular space] | several | - | - | -
beta-glucuronidase reaction product export Tolfenamic Acid 4 | Tolfenamic Acid 4 [cytosol] -> Tolfenamic Acid 4 [extracellular space] | several | - | - | -
Glucuronate transport in via proton symport N-(2-Hydroxymethyl-3-Chlorophenyl)-Anthranilic Acid | H+ [extracellular space] + N-(2-Hydroxymethyl-3-Chlorophenyl)-Anthranilic Acid [extracellular space] -> H+ [cytosol] + N-(2-Hydroxymethyl-3-Chlorophenyl)-Anthranilic Acid [cytosol] | several | - | - | -
Glucuronate transport in via proton symport N-(2-Hydroxymethyl-3-Chloro-4-Hydroxyphenyl)-Anthranilic Acid | H+ [extracellular space] + N-(2-Hydroxymethyl-3-Chloro-4-Hydroxyphenyl)-Anthranilic Acid [extracellular space] -> H+ [cytosol] + N-(2-Hydroxymethyl-3-Chloro-4-Hydroxyphenyl)-Anthranilic Acid [cytosol] | several | - | - | -
Glucuronate transport in via proton symport N-(2-Formyl-3-Chlorophenyl) Anthranilic Acid | H+ [extracellular space] + N-(2-Formyl-3-Chlorophenyl) Anthranilic Acid [extracellular space] -> H+ [cytosol] + N-(2-Formyl-3-Chlorophenyl) Anthranilic Acid [cytosol] | several | - | - | -
Glucuronate transport in via proton symport Tolfenamic Acid M4A | H+ [extracellular space] + Tolfenamic Acid M4A [extracellular space] -> H+ [cytosol] + Tolfenamic Acid M4A [cytosol] | several | - | - | -
Glucuronate transport in via proton symport N-(2-Methyl-3- Chloro-4-Hydroxyphenyl)-Anthranilic Acid | H+ [extracellular space] + N-(2-Methyl-3- Chloro-4-Hydroxyphenyl)-Anthranilic Acid [extracellular space] -> H+ [cytosol] + N-(2-Methyl-3- Chloro-4-Hydroxyphenyl)-Anthranilic Acid [cytosol] | several | - | - | -
Glucuronate transport in via proton symport Tolfenamic Acid M5A | H+ [extracellular space] + Tolfenamic Acid M5A [extracellular space] -> H+ [cytosol] + Tolfenamic Acid M5A [cytosol] | several | - | - | -
Glucuronate transport in via proton symport Tolfenamic Acid M5B | H+ [extracellular space] + Tolfenamic Acid M5B [extracellular space] -> H+ [cytosol] + Tolfenamic Acid M5B [cytosol] | several | - | - | -
Glucuronate transport in via proton symport N-(2-Carboxy-3-Chlorophenyl)-Anthranilic Acid | H+ [extracellular space] + N-(2-Carboxy-3-Chlorophenyl)-Anthranilic Acid [extracellular space] -> H+ [cytosol] + N-(2-Carboxy-3-Chlorophenyl)-Anthranilic Acid [cytosol] | several | - | - | -
Glucuronate transport in via proton symport N-(2-Methyl-3-Chloro-4-Metoxyphenyl)-Anthranilic Acid | H+ [extracellular space] + N-(2-Methyl-3-Chloro-4-Metoxyphenyl)-Anthranilic Acid [extracellular space] -> H+ [cytosol] + N-(2-Methyl-3-Chloro-4-Metoxyphenyl)-Anthranilic Acid [cytosol] | several | - | - | -
beta-glucuronidase reaction product export Tolfenamic Acid | Tolfenamic Acid [cytosol] -> Tolfenamic Acid [extracellular space] | several | - | - | -
Glucuronate transport in via proton symport Telmisartan Glucuronide | H+ [extracellular space] + Telmisartan Glucuronide [extracellular space] -> H+ [cytosol] + Telmisartan Glucuronide [cytosol] | several | - | - | -
beta-glucuronidase reaction product export Telmisartan | Telmisartan [cytosol] -> Telmisartan [extracellular space] | several | - | - | -
beta-glucuronidase reaction product export thiomethyl-conjugate-acetaminophen | thiomethyl-conjugate-acetaminophen [cytosol] -> thiomethyl-conjugate-acetaminophen [extracellular space] | several | - | - | -
Glucuronate transport in via proton symport Tolcapone N-Acetyl Amino Glucuronide | H+ [extracellular space] + Tolcapone N-Acetyl Amino Glucuronide [extracellular space] -> H+ [cytosol] + Tolcapone N-Acetyl Amino Glucuronide [cytosol] | several | - | - | -
beta-glucuronidase reaction product export Tolcapone N-Acetyl Amino Metabolite | Tolcapone N-Acetyl Amino Metabolite [cytosol] -> Tolcapone N-Acetyl Amino Metabolite [extracellular space] | several | - | - | -
Glucuronate transport in via proton symport Tolcapone Amine Glucuronide | H+ [extracellular space] + Tolcapone Amine Glucuronide [extracellular space] -> H+ [cytosol] + Tolcapone Amine Glucuronide [cytosol] | several | - | - | -
beta-glucuronidase reaction product export Tolcapone Amine Derivative | Tolcapone Amine Derivative [cytosol] -> Tolcapone Amine Derivative [extracellular space] | several | - | - | -
Glucuronate transport in via proton symport Tolcapone 3-Beta-D-Glucuronide | H+ [extracellular space] + Tolcapone 3-Beta-D-Glucuronide [extracellular space] -> H+ [cytosol] + Tolcapone 3-Beta-D-Glucuronide [cytosol] | several | - | - | -
beta-glucuronidase reaction product export Tolcapone?è | Tolcapone [cytosol] -> Tolcapone [extracellular space] | several | - | - | -
beta-glucuronidase reaction product export Tempol Hydroxylamine | Tempol Hydroxylamine [cytosol] -> Tempol Hydroxylamine [extracellular space] | several | - | - | -
Glucuronate transport in via proton symport Tempol 1-O-Glucuronide And 4-O-Glucoside | H+ [extracellular space] + Tempol 1-O-Glucuronide And 4-O-Glucoside [extracellular space] -> H+ [cytosol] + Tempol 1-O-Glucuronide And 4-O-Glucoside [cytosol] | several | - | - | -
Glucuronate transport in via proton symport Tempol 4-O-Glucuronide | H+ [extracellular space] + Tempol 4-O-Glucuronide [extracellular space] -> H+ [cytosol] + Tempol 4-O-Glucuronide [cytosol] | several | - | - | -
beta-glucuronidase reaction product export Tempol 4-O-Glucoside | Tempol 4-O-Glucoside [cytosol] -> Tempol 4-O-Glucoside [extracellular space] | several | - | - | -
trehalose transport via PEP:Pyr PTS | Phosphoenolpyruvate [cytosol] + Trehalose [extracellular space] -> Pyruvate [cytosol] + alpha,alpha-Trehalose 6-phosphate [cytosol] | several | 2.7.1.69 | SAG0216_RS115740 and SAG0216_RS117155 and SAG0216_RS115740 and unknown gene | -
L-tryptophan reversible transport via proton symport | H+ [extracellular space] + L-tryptophan [extracellular space] <-> H+ [cytosol] + L-tryptophan [cytosol] | several | - | - | -
Glucuronate transport in via proton symport thiomethyl-sulphoxide-acetaminophen-glucuronide | H+ [extracellular space] + thiomethyl-sulphoxide-acetaminophen-glucuronide [extracellular space] -> H+ [cytosol] + thiomethyl-sulphoxide-acetaminophen-glucuronide [cytosol] | several | - | - | -
L-tyrosine reversible transport via proton symport | H+ [extracellular space] + L-tyrosine [extracellular space] <-> H+ [cytosol] + L-tyrosine [cytosol] | several | - | - | -
uracil transport in via proton symport | H+ [extracellular space] + uracil [extracellular space] -> H+ [cytosol] + uracil [cytosol] | several | - | SAG0216_RS116495 or WP_000174081.1 | -
L-valine transport via ABC system | ATP [cytosol] + H2O [cytosol] + L-valine [extracellular space] -> ADP [cytosol] + H+ [cytosol] + phosphate [cytosol] + L-valine [cytosol] | several | - | 1105242.3.1341_24.peg or 1105242.3.1342_25.peg or 1105242.3.1343_26.peg or 1105242.3.1344_23.peg or 1105242.3.1345_22.peg | -
L-Valine Transport via Diffusion (Extracellular to Cytosol) | L-valine [extracellular space] <-> L-valine [cytosol] | several | - | 1105242.3.572_29.peg | -
L valine transport in via proton symport | H+ [extracellular space] + L-valine [extracellular space] -> H+ [cytosol] + L-valine [cytosol] | several | - | SAG0216_RS115025 or SAG0216_RS116040 | -
L-Valine Transport in via Sodium Symport | Sodium [extracellular space] + L-valine [extracellular space] -> Sodium [cytosol] + L-valine [cytosol] | several | - | 1105242.3.1396_27.peg | -
xanthine transport in via proton symport | H+ [extracellular space] + Xanthine [extracellular space] -> H+ [cytosol] + Xanthine [cytosol] | several | - | 1105242.3.695.peg | -
Major Facilitator(MFS) TCDB:2.A.1.14.6 | Chloride [extracellular space] <-> Chloride [cytosol] | several | - | SAG0216_RS120925 or SAG0216_RS116295 | -
Transport of 1,4-Dihydroxy-2-naphthoate, hypothetical reaction | 1,4-Dihydroxy-2-naphthoate [extracellular space] <-> 1,4-Dihydroxy-2-naphthoate [cytosol] | several | - | - | -
cadmium transport out via antiport, reversible | Cadmium [cytosol] + H+ [extracellular space] + potassium [extracellular space] <-> Cadmium [extracellular space] + H+ [cytosol] + potassium [cytosol] | several | - | SAG0216_RS121560 | -
potassium transport via uniport reversible (facilitated diffusion) | potassium [extracellular space] <-> potassium [cytosol] | several | - | - | -
potassium proton antiporter irreversible | H+ [extracellular space] + potassium [cytosol] -> H+ [cytosol] + potassium [extracellular space] | several | - | (SAG0216_RS115240 or SAG0216_RS115055) or (SAG0216_RS115050 or SAG0216_RS115245) | -
Zinc transport out via antiport | H+ [extracellular space] + potassium [extracellular space] + Zinc [cytosol] <-> H+ [cytosol] + potassium [cytosol] + Zinc [extracellular space] | several | - | SAG0216_RS121560 | -
zinc transport via ABC system | ATP [cytosol] + H2O [cytosol] + Zinc [extracellular space] -> ADP [cytosol] + H+ [cytosol] + phosphate [cytosol] + Zinc [cytosol] | several | 3.6.3.5 | SAG0216_RS115330 and unknown gene and SAG0216_RS115335 | -
Copper transport via ABC system | ATP [cytosol] + Cu2+ [extracellular space] + H2O [cytosol] -> ADP [cytosol] + Cu2+ [cytosol] + H+ [cytosol] + phosphate [cytosol] | several | 3.6.3.4 | SAG0216_RS119310 | -
Copper export via ATPase | ATP [cytosol] + Cu2+ [cytosol] + H2O [cytosol] -> ADP [cytosol] + Cu2+ [extracellular space] + H+ [cytosol] + phosphate [cytosol] | several | 3.6.3, 3.6.3.4 | SAG0216_RS119310 | -
Glucuronate transport in via proton symport Hesperetin 3-O-Glucuronide (Aglycone Of Hesperidin) | H+ [extracellular space] + Hesperetin 3-O-Glucuronide (Aglycone Of Hesperidin) [extracellular space] -> H+ [cytosol] + Hesperetin 3-O-Glucuronide (Aglycone Of Hesperidin) [cytosol] | several | - | - | -
beta-glucuronidase reaction product export Hesperetin 3-O-Glucuronide (Aglycone Of Hesperidin) | Hesperetin 3-O-Glucuronide (Aglycone Of Hesperidin) [cytosol] -> Hesperetin 3-O-Glucuronide (Aglycone Of Hesperidin) [extracellular space] | several | - | - | -
Glucuronate transport in via proton symport Hesperetin 7-O-Glucuronide (Aglycone Of Hesperidin) | H+ [extracellular space] + Hesperetin 7-O-Glucuronide (Aglycone Of Hesperidin) [extracellular space] -> H+ [cytosol] + Hesperetin 7-O-Glucuronide (Aglycone Of Hesperidin) [cytosol] | several | - | - | -
beta-glucuronidase reaction product export Hesperetin 7-O-Glucuronide (Aglycone Of Hesperidin) | Hesperetin 7-O-Glucuronide (Aglycone Of Hesperidin) [cytosol] -> Hesperetin 7-O-Glucuronide (Aglycone Of Hesperidin) [extracellular space] | several | - | - | -
magnesium transport via ABC system | ATP [cytosol] + H2O [cytosol] + magnesium [extracellular space] -> ADP [cytosol] + H+ [cytosol] + magnesium [cytosol] + phosphate [cytosol] | several | 3.6.3.2 | - | -
magnesium transport in/out via permease (no H+) | magnesium [cytosol] <-> magnesium [extracellular space] | several | - | (WP_000812121.1 or QOR44_RS04195 [WP_000634649.1]) or (SAG0216_RS114700 or SAG0216_RS121370 or SAG0216_RS116815) | -
D-ribose transport out via ABC system | ATP [cytosol] + H2O [cytosol] + D-ribose [cytosol] -> ADP [cytosol] + H+ [cytosol] + phosphate [cytosol] + D-ribose [extracellular space] | several | - | SAG0216_RS114015 and SAG0216_RS114005 and SAG0216_RS114010 and SAG0216_RS114020 | -
D-ribose transport via ABC system | ATP [cytosol] + H2O [cytosol] + D-ribose [extracellular space] -> ADP [cytosol] + H+ [cytosol] + phosphate [cytosol] + D-ribose [cytosol] | several | 3.6.3.17 | SAG0216_RS114020 and SAG0216_RS114010 and SAG0216_RS114015 and SAG0216_RS114005 | -
Glucuronate transport in via proton symport N-(2-Methyl-3-Chloro-5-Hydroxyphenyl)-Anthranilic Acid | H+ [extracellular space] + N-(2-Methyl-3-Chloro-5-Hydroxyphenyl)-Anthranilic Acid [extracellular space] -> H+ [cytosol] + N-(2-Methyl-3-Chloro-5-Hydroxyphenyl)-Anthranilic Acid [cytosol] | several | - | - | -
beta-glucuronidase reaction product export N-(2-Methyl-3-Chloro-5-Hydroxyphenyl)-Anthranilic Acid | N-(2-Methyl-3-Chloro-5-Hydroxyphenyl)-Anthranilic Acid [cytosol] -> N-(2-Methyl-3-Chloro-5-Hydroxyphenyl)-Anthranilic Acid [extracellular space] | several | - | - | -